KBase model GCF_000008985.1: D-Glutamine and D-glutamate metabolism
Organism: Francisella tularensis subsp. tularensis SCHU S4
3 reactions and 3 genes.
The model file names no subsystems; reactions are grouped by the subsystem or pathway that their identifiers have in BiGG, VMH, KEGG or MetaCyc, so a group may be only a fragment of its pathway.

1. UDP-N-acetylmuramate:L-alanine ligase (ADP-forming), EC 6.3.2.8
   ATP + L-Alanine + UDP-MurNAc => ADP + Phosphate + H+ + UDP-N-acetylmuramoyl-L-alanine  (cytosol)
   Genes: FTT_0239

2. UDP-N-acetylmuramoyl-L-alanine:D-glutamate ligase(ADP-forming), EC 6.3.2.9
   ATP + D-Glutamate + UDP-N-acetylmuramoyl-L-alanine => ADP + Phosphate + H+ + UDP-N-acetylmuramoyl-L-alanyl-D-glutamate  (cytosol)
   Genes: FTT_0451

3. glutamate racemase, EC 5.1.1.3
   L-Glutamate <=> D-Glutamate  (cytosol)
   Genes: FTT_1197c